Pyrimidine metabolism in an organism or community that the file does not name
Subsystem of bin1.mdl (vicru93/Community-scale-metabolic-modelling-in-AD), a genome-scale metabolic model of an organism or community that the file does not name. It holds 51 reactions and 58 genes.
The model file names no subsystems; reactions are grouped by the subsystem or pathway that their identifiers have in BiGG, VMH, KEGG or MetaCyc, so a group may be only a fragment of its pathway.

reaction | equation | compartment | EC | gene rule | PMID
ATP:CMP phosphotransferase | ATP + CMP + H+ <-> ADP + CDP | cytosol | 2.7.4.14, 2.7.4.25 | bin1_IDBA_re-assembly_contigs.fa_assembly.RAST.CDS.1417_mRNA and bin1_IDBA_re-assembly_contigs.fa_assembly.RAST.CDS.1417 and bin1_IDBA_re-assembly_contigs.fa_assembly.RAST.CDS.189_mRNA and bin1_IDBA_re-assembly_contigs.fa_assembly.RAST.CDS.189 | -
2'-Deoxycytidine diphosphate:oxidized-thioredoxin 2'-oxidoreductase | CDP + trdrd -> H2O + dCDP + trdox | cytosol | 1.17.4.1 | bin1_IDBA_re-assembly_contigs.fa_assembly.RAST.CDS.1563 and bin1_IDBA_re-assembly_contigs.fa_assembly.RAST.CDS.1563_mRNA and bin1_IDBA_re-assembly_contigs.fa_assembly.RAST.CDS.1564_mRNA and bin1_IDBA_re-assembly_contigs.fa_assembly.RAST.CDS.1564 | -
ATP:dCDP phosphotransferase | ATP + dCDP <-> ADP + dCTP | cytosol | 2.7.4.6 | bin1_IDBA_re-assembly_contigs.fa_assembly.RAST.CDS.626 and bin1_IDBA_re-assembly_contigs.fa_assembly.RAST.CDS.626_mRNA | -
dCTP:cytidine 5'-phosphotransferase | dCTP + Cytidine <-> CMP + H+ + dCDP | cytosol | 2.7.1.48 | bin1_IDBA_re-assembly_contigs.fa_assembly.RAST.CDS.285_mRNA and bin1_IDBA_re-assembly_contigs.fa_assembly.RAST.CDS.285 and bin1_IDBA_re-assembly_contigs.fa_assembly.RAST.CDS.998_mRNA and bin1_IDBA_re-assembly_contigs.fa_assembly.RAST.CDS.998 and bin1_IDBA_re-assembly_contigs.fa_assembly.RAST.CDS.1157_mRNA and bin1_IDBA_re-assembly_contigs.fa_assembly.RAST.CDS.1157 | -
ATP:dCMP phosphotransferase | ATP + H+ + dCMP <-> ADP + dCDP | cytosol | 2.7.4.14, 2.7.4.25 | bin1_IDBA_re-assembly_contigs.fa_assembly.RAST.CDS.1417_mRNA and bin1_IDBA_re-assembly_contigs.fa_assembly.RAST.CDS.1417 and bin1_IDBA_re-assembly_contigs.fa_assembly.RAST.CDS.189_mRNA and bin1_IDBA_re-assembly_contigs.fa_assembly.RAST.CDS.189 | -
dCTP:uridine 5'-phosphotransferase | Uridine + dCTP <-> H+ + UMP + dCDP | cytosol | 2.7.1.48 | bin1_IDBA_re-assembly_contigs.fa_assembly.RAST.CDS.285_mRNA and bin1_IDBA_re-assembly_contigs.fa_assembly.RAST.CDS.285 and bin1_IDBA_re-assembly_contigs.fa_assembly.RAST.CDS.998_mRNA and bin1_IDBA_re-assembly_contigs.fa_assembly.RAST.CDS.998 and bin1_IDBA_re-assembly_contigs.fa_assembly.RAST.CDS.1157_mRNA and bin1_IDBA_re-assembly_contigs.fa_assembly.RAST.CDS.1157 | -
dATP:uridine 5'-phosphotransferase | dATP + Uridine <-> H+ + UMP + dADP | cytosol | 2.7.1.48 | bin1_IDBA_re-assembly_contigs.fa_assembly.RAST.CDS.285_mRNA and bin1_IDBA_re-assembly_contigs.fa_assembly.RAST.CDS.285 and bin1_IDBA_re-assembly_contigs.fa_assembly.RAST.CDS.998_mRNA and bin1_IDBA_re-assembly_contigs.fa_assembly.RAST.CDS.998 and bin1_IDBA_re-assembly_contigs.fa_assembly.RAST.CDS.1157_mRNA and bin1_IDBA_re-assembly_contigs.fa_assembly.RAST.CDS.1157 | -
Uridine 5'-monophosphate phosphohydrolase | H2O + UMP -> Phosphate + Uridine | cytosol | 3.1.3.5 | bin1_IDBA_re-assembly_contigs.fa_assembly.RAST.CDS.679_mRNA and bin1_IDBA_re-assembly_contigs.fa_assembly.RAST.CDS.679 | -
dTTP:uridine 5'-phosphotransferase | Uridine + TTP -> H+ + UMP + dTDP | cytosol | 2.7.1.48 | bin1_IDBA_re-assembly_contigs.fa_assembly.RAST.CDS.285_mRNA and bin1_IDBA_re-assembly_contigs.fa_assembly.RAST.CDS.285 and bin1_IDBA_re-assembly_contigs.fa_assembly.RAST.CDS.998_mRNA and bin1_IDBA_re-assembly_contigs.fa_assembly.RAST.CDS.998 and bin1_IDBA_re-assembly_contigs.fa_assembly.RAST.CDS.1157_mRNA and bin1_IDBA_re-assembly_contigs.fa_assembly.RAST.CDS.1157 | -
dGTP:uridine 5'-phosphotransferase | dGTP + Uridine <-> H+ + UMP + dGDP | cytosol | 2.7.1.48 | bin1_IDBA_re-assembly_contigs.fa_assembly.RAST.CDS.285_mRNA and bin1_IDBA_re-assembly_contigs.fa_assembly.RAST.CDS.285 and bin1_IDBA_re-assembly_contigs.fa_assembly.RAST.CDS.998_mRNA and bin1_IDBA_re-assembly_contigs.fa_assembly.RAST.CDS.998 and bin1_IDBA_re-assembly_contigs.fa_assembly.RAST.CDS.1157_mRNA and bin1_IDBA_re-assembly_contigs.fa_assembly.RAST.CDS.1157 | -
ATP:UMP phosphotransferase | ATP + H+ + UMP <-> ADP + UDP | cytosol | 2.7.4.14, 2.7.4.22, 2.7.4.4 | bin1_IDBA_re-assembly_contigs.fa_assembly.RAST.CDS.8 | -
dUTP:uridine 5'-phosphotransferase | Uridine + dUTP <-> H+ + UMP + dUDP | cytosol | 2.7.1.48 | bin1_IDBA_re-assembly_contigs.fa_assembly.RAST.CDS.285_mRNA and bin1_IDBA_re-assembly_contigs.fa_assembly.RAST.CDS.285 and bin1_IDBA_re-assembly_contigs.fa_assembly.RAST.CDS.998_mRNA and bin1_IDBA_re-assembly_contigs.fa_assembly.RAST.CDS.998 and bin1_IDBA_re-assembly_contigs.fa_assembly.RAST.CDS.1157_mRNA and bin1_IDBA_re-assembly_contigs.fa_assembly.RAST.CDS.1157 | -
dUTP:cytidine 5'-phosphotransferase | dUTP + Cytidine <-> CMP + H+ + dUDP | cytosol | 2.7.1.48 | bin1_IDBA_re-assembly_contigs.fa_assembly.RAST.CDS.285_mRNA and bin1_IDBA_re-assembly_contigs.fa_assembly.RAST.CDS.285 and bin1_IDBA_re-assembly_contigs.fa_assembly.RAST.CDS.998_mRNA and bin1_IDBA_re-assembly_contigs.fa_assembly.RAST.CDS.998 and bin1_IDBA_re-assembly_contigs.fa_assembly.RAST.CDS.1157_mRNA and bin1_IDBA_re-assembly_contigs.fa_assembly.RAST.CDS.1157 | -
ATP:dUDP phosphotransferase | ATP + dUDP <-> ADP + dUTP | cytosol | 2.7.4.6 | bin1_IDBA_re-assembly_contigs.fa_assembly.RAST.CDS.626 and bin1_IDBA_re-assembly_contigs.fa_assembly.RAST.CDS.626_mRNA | -
dUTP nucleotidohydrolase | H2O + dUTP -> PPi + 2 H+ + dUMP | cytosol | 3.6.1.19, 3.6.1.23 | bin1_IDBA_re-assembly_contigs.fa_assembly.RAST.CDS.40_mRNA and bin1_IDBA_re-assembly_contigs.fa_assembly.RAST.CDS.40 | -
ATP:dUMP phosphotransferase | ATP + H+ + dUMP <-> ADP + dUDP | cytosol | 2.7.4.9, 2.7.4.4 | bin1_IDBA_re-assembly_contigs.fa_assembly.RAST.CDS.978_mRNA and bin1_IDBA_re-assembly_contigs.fa_assembly.RAST.CDS.978 | -
2'-Deoxyuridine 5'-monophosphate phosphohydrolase | H2O + dUMP -> Phosphate + Deoxyuridine | cytosol | 3.1.3.5 | bin1_IDBA_re-assembly_contigs.fa_assembly.RAST.CDS.679_mRNA and bin1_IDBA_re-assembly_contigs.fa_assembly.RAST.CDS.679 | -
deoxyuridine:orthophosphate 2-deoxy-D-ribosyltransferase | Phosphate + Deoxyuridine <-> Uracil + deoxyribose-1-phosphate | cytosol | 2.4.2.1, 2.4.2.3, 2.4.2.4, 2.4.2.23 | bin1_IDBA_re-assembly_contigs.fa_assembly.RAST.CDS.834_mRNA and bin1_IDBA_re-assembly_contigs.fa_assembly.RAST.CDS.834 | -
UMP:diphosphate phospho-alpha-D-ribosyltransferase | Uracil + PRPP -> PPi + H+ + UMP | cytosol | 2.4.2.9 | bin1_IDBA_re-assembly_contigs.fa_assembly.RAST.CDS.964_mRNA and bin1_IDBA_re-assembly_contigs.fa_assembly.RAST.CDS.964 | -
Uridine:phosphate alpha-D-ribosyltransferase | Phosphate + Uridine <-> Uracil + Ribose 1-phosphate | cytosol | 2.4.2.3, 2.4.2.2 | bin1_IDBA_re-assembly_contigs.fa_assembly.RAST.CDS.1141 and bin1_IDBA_re-assembly_contigs.fa_assembly.RAST.CDS.1141_mRNA | -
5,10-Methylenetetrahydrofolate:dUMP C-methyltransferase | 5-10-Methylenetetrahydrofolate + dUMP -> dTMP + Dihydrofolate | cytosol | 2.1.1.45 | bin1_IDBA_re-assembly_contigs.fa_assembly.RAST.CDS.1075 and bin1_IDBA_re-assembly_contigs.fa_assembly.RAST.CDS.1075_mRNA | -
Thymidylate 5'-phosphohydrolase | H2O + dTMP -> Phosphate + Thymidine | cytosol | 3.1.3.5, 3.1.3.35 | bin1_IDBA_re-assembly_contigs.fa_assembly.RAST.CDS.679_mRNA and bin1_IDBA_re-assembly_contigs.fa_assembly.RAST.CDS.679 | -
ATP:dTMP phosphotransferase | ATP + H+ + dTMP <-> ADP + dTDP | cytosol | 2.7.4.9, 2.7.4.13, 2.7.4.12 | bin1_IDBA_re-assembly_contigs.fa_assembly.RAST.CDS.978_mRNA and bin1_IDBA_re-assembly_contigs.fa_assembly.RAST.CDS.978 | -
ATP:dTDP phosphotransferase | ATP + dTDP <-> ADP + TTP | cytosol | 2.7.4.6 | bin1_IDBA_re-assembly_contigs.fa_assembly.RAST.CDS.626 and bin1_IDBA_re-assembly_contigs.fa_assembly.RAST.CDS.626_mRNA | -
dTTP:cytidine 5'-phosphotransferase | TTP + Cytidine -> CMP + H+ + dTDP | cytosol | 2.7.1.48 | bin1_IDBA_re-assembly_contigs.fa_assembly.RAST.CDS.285_mRNA and bin1_IDBA_re-assembly_contigs.fa_assembly.RAST.CDS.285 and bin1_IDBA_re-assembly_contigs.fa_assembly.RAST.CDS.998_mRNA and bin1_IDBA_re-assembly_contigs.fa_assembly.RAST.CDS.998 and bin1_IDBA_re-assembly_contigs.fa_assembly.RAST.CDS.1157_mRNA and bin1_IDBA_re-assembly_contigs.fa_assembly.RAST.CDS.1157 | -
dGTP:cytidine 5'-phosphotransferase | dGTP + Cytidine <-> CMP + H+ + dGDP | cytosol | 2.7.1.48 | bin1_IDBA_re-assembly_contigs.fa_assembly.RAST.CDS.285_mRNA and bin1_IDBA_re-assembly_contigs.fa_assembly.RAST.CDS.285 and bin1_IDBA_re-assembly_contigs.fa_assembly.RAST.CDS.998_mRNA and bin1_IDBA_re-assembly_contigs.fa_assembly.RAST.CDS.998 and bin1_IDBA_re-assembly_contigs.fa_assembly.RAST.CDS.1157_mRNA and bin1_IDBA_re-assembly_contigs.fa_assembly.RAST.CDS.1157 | -
UTP:uridine 5'-phosphotransferase | UTP + Uridine -> UDP + H+ + UMP | cytosol | 2.7.1.48 | bin1_IDBA_re-assembly_contigs.fa_assembly.RAST.CDS.285_mRNA and bin1_IDBA_re-assembly_contigs.fa_assembly.RAST.CDS.285 and bin1_IDBA_re-assembly_contigs.fa_assembly.RAST.CDS.998_mRNA and bin1_IDBA_re-assembly_contigs.fa_assembly.RAST.CDS.998 and bin1_IDBA_re-assembly_contigs.fa_assembly.RAST.CDS.1157_mRNA and bin1_IDBA_re-assembly_contigs.fa_assembly.RAST.CDS.1157 | -
dATP:cytidine 5'-phosphotransferase | dATP + Cytidine <-> CMP + H+ + dADP | cytosol | 2.7.1.48 | bin1_IDBA_re-assembly_contigs.fa_assembly.RAST.CDS.285_mRNA and bin1_IDBA_re-assembly_contigs.fa_assembly.RAST.CDS.285 and bin1_IDBA_re-assembly_contigs.fa_assembly.RAST.CDS.998_mRNA and bin1_IDBA_re-assembly_contigs.fa_assembly.RAST.CDS.998 and bin1_IDBA_re-assembly_contigs.fa_assembly.RAST.CDS.1157_mRNA and bin1_IDBA_re-assembly_contigs.fa_assembly.RAST.CDS.1157 | -
NADPH:oxidized-thioredoxin oxidoreductase | NADPH + H+ + trdox <-> NADP + trdrd | cytosol | 1.8.1.9, 1.6.4.5 | bin1_IDBA_re-assembly_contigs.fa_assembly.RAST.CDS.1135 and bin1_IDBA_re-assembly_contigs.fa_assembly.RAST.CDS.1135_mRNA | -
2'-Deoxyuridine 5'-triphosphate:oxydized-thioredoxin 2'-oxidoreductase | CTP + trdrd -> H2O + dCTP + trdox | cytosol | 1.17.4.2 | bin1_IDBA_re-assembly_contigs.fa_assembly.RAST.CDS.218_mRNA and bin1_IDBA_re-assembly_contigs.fa_assembly.RAST.CDS.218 | -
2'-Deoxyuridine 5'-triphosphate:oxydized-thioredoxin 2'-oxidoreductase | UTP + trdrd -> H2O + dUTP + trdox | cytosol | 1.17.4.2 | bin1_IDBA_re-assembly_contigs.fa_assembly.RAST.CDS.218_mRNA and bin1_IDBA_re-assembly_contigs.fa_assembly.RAST.CDS.218 | -
2'-Deoxyuridine 5'-diphosphate:oxidized-thioredoxin 2'-oxidoreductase | UDP + trdrd -> H2O + dUDP + trdox | cytosol | 1.17.4.1 | bin1_IDBA_re-assembly_contigs.fa_assembly.RAST.CDS.1563 and bin1_IDBA_re-assembly_contigs.fa_assembly.RAST.CDS.1563_mRNA and bin1_IDBA_re-assembly_contigs.fa_assembly.RAST.CDS.1564_mRNA and bin1_IDBA_re-assembly_contigs.fa_assembly.RAST.CDS.1564 | -
ATP:CDP phosphotransferase | ATP + CDP <-> ADP + CTP | cytosol | 2.7.4.6 | bin1_IDBA_re-assembly_contigs.fa_assembly.RAST.CDS.626 and bin1_IDBA_re-assembly_contigs.fa_assembly.RAST.CDS.626_mRNA | -
ATP:2'-deoxy-5-hydroxymethylcytidine-5'-diphosphate phosphotransferase | ATP + 2'-Deoxy-5-hydroxymethylcytidine-5'-diphosphate -> ADP + 2'-Deoxy-5-hydroxymethylcytidine-5'-triphosphate | cytosol | 2.7.4.6 | bin1_IDBA_re-assembly_contigs.fa_assembly.RAST.CDS.626 and bin1_IDBA_re-assembly_contigs.fa_assembly.RAST.CDS.626_mRNA | -
2'-Deoxycytidine 5'-monophosphate phosphohydrolase | H2O + dCMP -> Phosphate + Deoxycytidine | cytosol | 3.1.3.-, 3.1.3.5 | bin1_IDBA_re-assembly_contigs.fa_assembly.RAST.CDS.679_mRNA and bin1_IDBA_re-assembly_contigs.fa_assembly.RAST.CDS.679 | -
Deoxycytidine aminohydrolase | H2O + H+ + Deoxycytidine -> NH3 + Deoxyuridine | cytosol | 3.5.4.5, 3.5.4.14 | bin1_IDBA_re-assembly_contigs.fa_assembly.RAST.CDS.17 and bin1_IDBA_re-assembly_contigs.fa_assembly.RAST.CDS.17_mRNA | -
dCMP aminohydrolase | H2O + H+ + dCMP -> NH3 + dUMP | cytosol | 3.5.4.12 | bin1_IDBA_re-assembly_contigs.fa_assembly.RAST.CDS.655 | -
(S)-Dihydroorotate amidohydrolase | H2O + S-Dihydroorotate <-> H+ + N-Carbamoyl-L-aspartate | cytosol | 3.5.2.3 | bin1_IDBA_re-assembly_contigs.fa_assembly.RAST.CDS.1012 and bin1_IDBA_re-assembly_contigs.fa_assembly.RAST.CDS.1012_mRNA | -
Cytidine-5'-monophosphate phosphohydrolase | H2O + CMP -> Phosphate + Cytidine | cytosol | 3.1.3.5, 3.1.3.91 | bin1_IDBA_re-assembly_contigs.fa_assembly.RAST.CDS.679_mRNA and bin1_IDBA_re-assembly_contigs.fa_assembly.RAST.CDS.679 | -
Cytidine aminohydrolase | H2O + H+ + Cytidine -> NH3 + Uridine | cytosol | 3.5.4.5 | bin1_IDBA_re-assembly_contigs.fa_assembly.RAST.CDS.17 and bin1_IDBA_re-assembly_contigs.fa_assembly.RAST.CDS.17_mRNA | -
5-Methylcytosine aminohydrolase | H2O + H+ + 5-Methylcytosine -> NH3 + Thymine | cytosol | 3.5.4.1 | bin1_IDBA_re-assembly_contigs.fa_assembly.RAST.CDS.1545_mRNA and bin1_IDBA_re-assembly_contigs.fa_assembly.RAST.CDS.1545 | -
Carbamoyl-phosphate:L-aspartate carbamoyltransferase | L-Aspartate + Carbamoylphosphate -> Phosphate + H+ + N-Carbamoyl-L-aspartate | cytosol | 2.1.3.2 | (bin1_IDBA_re-assembly_contigs.fa_assembly.RAST.CDS.1014_mRNA and bin1_IDBA_re-assembly_contigs.fa_assembly.RAST.CDS.1014) or (bin1_IDBA_re-assembly_contigs.fa_assembly.RAST.CDS.1013_mRNA and bin1_IDBA_re-assembly_contigs.fa_assembly.RAST.CDS.1013) | -
P1,P4-bis(5'-uridyl)-tetraphosphate uridylohydrolase | H2O + UppppU -> UTP + H+ + UMP | cytosol | 3.6.1.17 | bin1_IDBA_re-assembly_contigs.fa_assembly.RAST.CDS.55_mRNA and bin1_IDBA_re-assembly_contigs.fa_assembly.RAST.CDS.55 | -
UTP:L-glutamine amido-ligase (ADP-forming) | H2O + ATP + L-Glutamine + UTP -> ADP + Phosphate + L-Glutamate + CTP + 2 H+ | cytosol | 6.3.4.2 | bin1_IDBA_re-assembly_contigs.fa_assembly.RAST.CDS.1550 and bin1_IDBA_re-assembly_contigs.fa_assembly.RAST.CDS.1550_mRNA | -
UTP:ammonia ligase(ADP-forming) | ATP + NH3 + UTP -> ADP + Phosphate + CTP + 2 H+ | cytosol | 6.3.4.2 | bin1_IDBA_re-assembly_contigs.fa_assembly.RAST.CDS.1550 and bin1_IDBA_re-assembly_contigs.fa_assembly.RAST.CDS.1550_mRNA | -
ATP:UDP phosphotransferase | ATP + UDP <-> ADP + UTP | cytosol | 2.7.4.6 | bin1_IDBA_re-assembly_contigs.fa_assembly.RAST.CDS.626 and bin1_IDBA_re-assembly_contigs.fa_assembly.RAST.CDS.626_mRNA | -
(S)-dihydroorotate:NAD+ oxidoreductase | NAD + S-Dihydroorotate <-> NADH + H+ + Orotate | cytosol | 1.3.3.2, 1.3.1.14 | (bin1_IDBA_re-assembly_contigs.fa_assembly.RAST.CDS.1010 and bin1_IDBA_re-assembly_contigs.fa_assembly.RAST.CDS.1010_mRNA) or (bin1_IDBA_re-assembly_contigs.fa_assembly.RAST.CDS.1009 and bin1_IDBA_re-assembly_contigs.fa_assembly.RAST.CDS.1009_mRNA) | -
Orotidine-5'-phosphate:diphosphate phospho-alpha-D-ribosyl-transferase | PRPP + Orotate -> PPi + H+ + Orotidylic acid | cytosol | 2.4.2.10 | bin1_IDBA_re-assembly_contigs.fa_assembly.RAST.CDS.1008 and bin1_IDBA_re-assembly_contigs.fa_assembly.RAST.CDS.1008_mRNA | -
orotidine-5'-phosphate carboxy-lyase (UMP-forming) | H+ + Orotidylic acid -> CO2 + UMP | cytosol | 4.1.1.23 | bin1_IDBA_re-assembly_contigs.fa_assembly.RAST.CDS.1011_mRNA and bin1_IDBA_re-assembly_contigs.fa_assembly.RAST.CDS.1011 | -
Cytidine-5'-monophosphate phosphoribohydrolase | H2O + CMP -> ribose-5-phosphate + Cytosine | cytosol | 3.2.2.10 | - | -
Cytosine aminohydrolase | H2O + H+ + Cytosine -> NH3 + Uracil | cytosol | 3.5.4.1 | bin1_IDBA_re-assembly_contigs.fa_assembly.RAST.CDS.1545_mRNA and bin1_IDBA_re-assembly_contigs.fa_assembly.RAST.CDS.1545 | -

Genes: bin1_IDBA_re-assembly_contigs.fa_assembly.RAST.CDS.1417_mRNA, bin1_IDBA_re-assembly_contigs.fa_assembly.RAST.CDS.1417, bin1_IDBA_re-assembly_contigs.fa_assembly.RAST.CDS.189_mRNA, bin1_IDBA_re-assembly_contigs.fa_assembly.RAST.CDS.189, bin1_IDBA_re-assembly_contigs.fa_assembly.RAST.CDS.626, bin1_IDBA_re-assembly_contigs.fa_assembly.RAST.CDS.626_mRNA, bin1_IDBA_re-assembly_contigs.fa_assembly.RAST.CDS.285_mRNA, bin1_IDBA_re-assembly_contigs.fa_assembly.RAST.CDS.285, bin1_IDBA_re-assembly_contigs.fa_assembly.RAST.CDS.998_mRNA, bin1_IDBA_re-assembly_contigs.fa_assembly.RAST.CDS.998, bin1_IDBA_re-assembly_contigs.fa_assembly.RAST.CDS.1157_mRNA, bin1_IDBA_re-assembly_contigs.fa_assembly.RAST.CDS.1157, bin1_IDBA_re-assembly_contigs.fa_assembly.RAST.CDS.679_mRNA, bin1_IDBA_re-assembly_contigs.fa_assembly.RAST.CDS.679, bin1_IDBA_re-assembly_contigs.fa_assembly.RAST.CDS.218_mRNA, bin1_IDBA_re-assembly_contigs.fa_assembly.RAST.CDS.218, bin1_IDBA_re-assembly_contigs.fa_assembly.RAST.CDS.1011_mRNA, bin1_IDBA_re-assembly_contigs.fa_assembly.RAST.CDS.1011, bin1_IDBA_re-assembly_contigs.fa_assembly.RAST.CDS.1545_mRNA, bin1_IDBA_re-assembly_contigs.fa_assembly.RAST.CDS.1545, bin1_IDBA_re-assembly_contigs.fa_assembly.RAST.CDS.655, bin1_IDBA_re-assembly_contigs.fa_assembly.RAST.CDS.1008, bin1_IDBA_re-assembly_contigs.fa_assembly.RAST.CDS.1008_mRNA, bin1_IDBA_re-assembly_contigs.fa_assembly.RAST.CDS.1012, bin1_IDBA_re-assembly_contigs.fa_assembly.RAST.CDS.1012_mRNA, bin1_IDBA_re-assembly_contigs.fa_assembly.RAST.CDS.964_mRNA, bin1_IDBA_re-assembly_contigs.fa_assembly.RAST.CDS.964, bin1_IDBA_re-assembly_contigs.fa_assembly.RAST.CDS.1550, bin1_IDBA_re-assembly_contigs.fa_assembly.RAST.CDS.1550_mRNA, bin1_IDBA_re-assembly_contigs.fa_assembly.RAST.CDS.1014_mRNA, bin1_IDBA_re-assembly_contigs.fa_assembly.RAST.CDS.1014, bin1_IDBA_re-assembly_contigs.fa_assembly.RAST.CDS.1013_mRNA, bin1_IDBA_re-assembly_contigs.fa_assembly.RAST.CDS.1013, bin1_IDBA_re-assembly_contigs.fa_assembly.RAST.CDS.55_mRNA, bin1_IDBA_re-assembly_contigs.fa_assembly.RAST.CDS.55, bin1_IDBA_re-assembly_contigs.fa_assembly.RAST.CDS.1141, bin1_IDBA_re-assembly_contigs.fa_assembly.RAST.CDS.1141_mRNA, bin1_IDBA_re-assembly_contigs.fa_assembly.RAST.CDS.1010, bin1_IDBA_re-assembly_contigs.fa_assembly.RAST.CDS.1010_mRNA, bin1_IDBA_re-assembly_contigs.fa_assembly.RAST.CDS.1009, bin1_IDBA_re-assembly_contigs.fa_assembly.RAST.CDS.1009_mRNA, bin1_IDBA_re-assembly_contigs.fa_assembly.RAST.CDS.978_mRNA, bin1_IDBA_re-assembly_contigs.fa_assembly.RAST.CDS.978, bin1_IDBA_re-assembly_contigs.fa_assembly.RAST.CDS.17, bin1_IDBA_re-assembly_contigs.fa_assembly.RAST.CDS.17_mRNA, bin1_IDBA_re-assembly_contigs.fa_assembly.RAST.CDS.1563, bin1_IDBA_re-assembly_contigs.fa_assembly.RAST.CDS.1563_mRNA, bin1_IDBA_re-assembly_contigs.fa_assembly.RAST.CDS.1564_mRNA, bin1_IDBA_re-assembly_contigs.fa_assembly.RAST.CDS.1564, bin1_IDBA_re-assembly_contigs.fa_assembly.RAST.CDS.8, bin1_IDBA_re-assembly_contigs.fa_assembly.RAST.CDS.834_mRNA, bin1_IDBA_re-assembly_contigs.fa_assembly.RAST.CDS.834, bin1_IDBA_re-assembly_contigs.fa_assembly.RAST.CDS.40_mRNA, bin1_IDBA_re-assembly_contigs.fa_assembly.RAST.CDS.40, bin1_IDBA_re-assembly_contigs.fa_assembly.RAST.CDS.1135, bin1_IDBA_re-assembly_contigs.fa_assembly.RAST.CDS.1135_mRNA, bin1_IDBA_re-assembly_contigs.fa_assembly.RAST.CDS.1075, bin1_IDBA_re-assembly_contigs.fa_assembly.RAST.CDS.1075_mRNA